adenosine nucleotides degradation II in an organism or community that the file does not name
Subsystem of MAG1 (Sahak212/metabolic_models), a genome-scale metabolic model of an organism or community that the file does not name. It holds 28 reactions and 3 genes.

- H2O + AMP → Phosphate + Adenosine in the cytosol. Adenosine 5'-monophosphate phosphohydrolase (EC 3.1.3.5), encoded by gnl_Prokka_MAG1_2_2034367_2033597.
- H+ + H2O + Adenosine → NH3 + Inosine in the cytosol. Adenosine aminohydrolase (EC 3.5.4.4), encoded by gnl_Prokka_MAG1_2_1686593_1687753.
- Phosphate + Inosine ⇌ Ribose 1-phosphate + HYXN in the cytosol. inosine:phosphate alpha-D-ribosyltransferase (EC 2.4.2.1), no gene assigned.
- Phosphate + Deoxyinosine ⇌ HYXN + deoxyribose-1-phosphate in the cytosol. Deoxyinosine:orthophosphate ribosyltransferase (EC 2.4.2.2, 2.4.2.4), encoded by gnl_Prokka_MAG1_2_1238230_1236728.
- Phosphate + Deoxyguanosine ⇌ Guanine + deoxyribose-1-phosphate in the cytosol. Deoxyguanosine:orthophosphate ribosyltransferase (EC 2.4.2.2, 2.4.2.4), encoded by gnl_Prokka_MAG1_2_1238230_1236728.
- Phosphate + Guanosine ⇌ Ribose 1-phosphate + Guanine in the cytosol. guanosine:phosphate alpha-D-ribosyltransferase (EC 2.4.2.1), no gene assigned.
- Phosphate + Adenosine ⇌ Adenine + Ribose 1-phosphate in the cytosol. Adenosine:phosphate alpha-D-ribosyltransferase (EC 2.4.2.1), no gene assigned.
- Phosphate + Deoxyadenosine ⇌ Adenine + deoxyribose-1-phosphate in the cytosol. Deoxyadenosine:orthophosphate ribosyltransferase (EC 2.4.2.1), no gene assigned.
- Phosphate + Deoxyuridine ⇌ Uracil + deoxyribose-1-phosphate in the cytosol. deoxyuridine:orthophosphate 2-deoxy-D-ribosyltransferase (EC 2.4.2.2, 2.4.2.4), encoded by gnl_Prokka_MAG1_2_1238230_1236728.
- Phosphate + Nebularine ⇌ Ribose 1-phosphate + Purine in the cytosol. purine-nucleoside:phosphate ribosyltransferase (EC 2.4.2.1), no gene assigned.
- H2O + CMP → Phosphate + Cytidine in the cytosol. Cytidine-5'-monophosphate phosphohydrolase (EC 3.1.3.5), encoded by gnl_Prokka_MAG1_2_2034367_2033597.
- H2O + UMP → Phosphate + Uridine in the cytosol. Uridine 5'-monophosphate phosphohydrolase (EC 3.1.3.5), encoded by gnl_Prokka_MAG1_2_2034367_2033597.
- H2O + IMP → Phosphate + Inosine in the cytosol. Inosine 5'-monophosphate phosphohydrolase (EC 3.1.3.5), encoded by gnl_Prokka_MAG1_2_2034367_2033597.
- H2O + GMP → Phosphate + Guanosine in the cytosol. Guanosine 5'-monophosphate phosphohydrolase (EC 3.1.3.5), encoded by gnl_Prokka_MAG1_2_2034367_2033597.
- H2O + dTMP → Phosphate + Thymidine in the cytosol. Thymidylate 5'-phosphohydrolase (EC 3.1.3.5), encoded by gnl_Prokka_MAG1_2_2034367_2033597.
- H2O + dCMP → Phosphate + Deoxycytidine in the cytosol. 2'-Deoxycytidine 5'-monophosphate phosphohydrolase (EC 3.1.3.5), encoded by gnl_Prokka_MAG1_2_2034367_2033597.
- H2O + dGMP → Phosphate + Deoxyguanosine in the cytosol. 2'-Deoxyguanosine 5'-monophosphate phosphohydrolase (EC 3.1.3.5), encoded by gnl_Prokka_MAG1_2_2034367_2033597.
- H2O + dAMP → Phosphate + Deoxyadenosine in the cytosol. 2'-Deoxyadenosine 5'-monophosphate phosphohydrolase (EC 3.1.3.5), encoded by gnl_Prokka_MAG1_2_2034367_2033597.
- H+ + H2O + Deoxyadenosine → NH3 + Deoxyinosine in the cytosol. Deoxyadenosine aminohydrolase (EC 3.5.4.4), encoded by gnl_Prokka_MAG1_2_1686593_1687753.
- H2O + dUMP → Phosphate + Deoxyuridine in the cytosol. 2'-Deoxyuridine 5'-monophosphate phosphohydrolase (EC 3.1.3.5), encoded by gnl_Prokka_MAG1_2_2034367_2033597.
- H2O + Nicotinamide ribonucleotide → Phosphate + N-Ribosylnicotinamide in the cytosol. Nicotinamide ribonucleotide phosphohydrolase (EC 3.1.3.5), encoded by gnl_Prokka_MAG1_2_2034367_2033597.
- Phosphate + N-Ribosylnicotinamide → H+ + Ribose 1-phosphate + Nicotinamide in the cytosol. N-Ribosylnicotinamide:orthophosphate ribosyltransferase (EC 2.4.2.1), no gene assigned.
- H2O + XMP → Phosphate + Xanthosine in the cytosol. Xanthosine 5'-phosphate phosphohydrolase (EC 3.1.3.5), encoded by gnl_Prokka_MAG1_2_2034367_2033597.
- Phosphate + Xanthosine → Ribose 1-phosphate + XAN in the cytosol. Xanthosine:orthophosphate ribosyltransferase (EC 2.4.2.1), no gene assigned.
- H2O + Nicotinate ribonucleotide → Phosphate + Nicotinate D-ribonucleoside in the cytosol. Nicotinate D-ribonucleotide phosphohydrolase (EC 3.1.3.5), encoded by gnl_Prokka_MAG1_2_2034367_2033597.
- Phosphate + Nicotinate D-ribonucleoside → H+ + Ribose 1-phosphate + Niacin in the cytosol. Nicotinate D-ribonucleoside:orthophosphate ribosyltransferase (EC 2.4.2.1), no gene assigned.
- H2O + 5'-Ribonucleotide → H+ + Phosphate + Ribonucleoside in the cytosol. 5'-ribonucleotide phosphohydrolase (EC 3.1.3.5), encoded by gnl_Prokka_MAG1_2_2034367_2033597.
- H2O + dIMP → Phosphate + Deoxyinosine in the cytosol. 5'-nucleotidase (dIMP) (EC 3.1.3.5), encoded by gnl_Prokka_MAG1_2_2034367_2033597.